A KEGG organism pathway
Organism: Streptomyces hundungensis (Prokaryotes > Bacteria > Actinomycetota > Streptomyces)
Projected from a reference pathway through KEGG orthologs, so not all of it need apply to this organism.

Reaction sequence 1
Step 1: Pyruvate => (S)-2-Acetolactate. (S)-2-Acetolactate + CO2 <=> 2 Pyruvate (R00226, EC 2.2.1.6). Catalysed by acetolactate synthase I/II/III large subunit: ilvB1 (DWB77_02386), ilvB_1 (DWB77_04924), ilvB_2 (DWB77_07409); acetolactate synthase I/III small subunit: ilvH (DWB77_02385).
Step 2: (S)-2-Acetolactate <=> 3-Hydroxy-3-methyl-2-oxobutanoic acid (R05071, EC 1.1.1.86). Catalysed by ketol-acid reductoisomerase: ilvC (DWB77_02384).
Step 3: 3-Hydroxy-3-methyl-2-oxobutanoic acid => (R)-2,3-Dihydroxy-3-methylbutanoate. (R)-2,3-Dihydroxy-3-methylbutanoate + NADP+ <=> 3-Hydroxy-3-methyl-2-oxobutanoic acid + NADPH + H+ (R04440, EC 1.1.1.86). Catalysed by ketol-acid reductoisomerase: ilvC.
- Alternative to steps 2-3: (S)-2-Acetolactate => (R)-2,3-Dihydroxy-3-methylbutanoate. (R)-2,3-Dihydroxy-3-methylbutanoate + NADP+ <=> (S)-2-Acetolactate + NADPH + H+ (R04439, EC 1.1.1.86). Catalysed by ketol-acid reductoisomerase: ilvC.
Step 4: (R)-2,3-Dihydroxy-3-methylbutanoate => 3-Methyl-2-oxobutanoic acid. (R)-2,3-Dihydroxy-3-methylbutanoate <=> 3-Methyl-2-oxobutanoic acid + H2O (R04441, EC 4.2.1.9). Catalysed by dihydroxy-acid dehydratase: ilvD (DWB77_03437).
Step 5: 3-Methyl-2-oxobutanoic acid <=> L-Valine. L-Valine + 2-Oxoglutarate <=> 3-Methyl-2-oxobutanoic acid + L-Glutamate (R01214, EC 2.6.1.42). Catalysed by branched-chain amino acid aminotransferase: ilvE_1 (DWB77_02371), ilvE_2 (DWB77_06207).
Step 6: New starting compound: 2-Oxobutanoate => (S)-2-Aceto-2-hydroxybutanoate. Pyruvate + 2-Oxobutanoate <=> (S)-2-Aceto-2-hydroxybutanoate + CO2 (R08648, EC 2.2.1.6). Catalysed by acetolactate synthase I/II/III large subunit: ilvB1, ilvB_1, ilvB_2; acetolactate synthase I/III small subunit: ilvH.
Step 7: (S)-2-Aceto-2-hydroxybutanoate <=> (R)-3-Hydroxy-3-methyl-2-oxopentanoate (R05069, EC 1.1.1.86). Catalysed by ketol-acid reductoisomerase: ilvC.
Step 8: (R)-3-Hydroxy-3-methyl-2-oxopentanoate => (R)-2,3-Dihydroxy-3-methylpentanoate. (R)-2,3-Dihydroxy-3-methylpentanoate + NADP+ <=> (R)-3-Hydroxy-3-methyl-2-oxopentanoate + NADPH + H+ (R05068, EC 1.1.1.86). Catalysed by ketol-acid reductoisomerase: ilvC.
Step 9: (R)-2,3-Dihydroxy-3-methylpentanoate => (S)-3-Methyl-2-oxopentanoic acid. (R)-2,3-Dihydroxy-3-methylpentanoate <=> (S)-3-Methyl-2-oxopentanoic acid + H2O (R05070, EC 4.2.1.9). Catalysed by dihydroxy-acid dehydratase: ilvD.
Step 10: (S)-3-Methyl-2-oxopentanoic acid <=> L-Isoleucine. L-Isoleucine + 2-Oxoglutarate <=> (S)-3-Methyl-2-oxopentanoic acid + L-Glutamate (R02199, EC 2.6.1.42). Catalysed by branched-chain amino acid aminotransferase: ilvE_1, ilvE_2.

Reaction sequence 2
Step 1: Oxaloacetate + Acetyl-CoA => Citrate. Citrate + CoA <=> Acetyl-CoA + H2O + Oxaloacetate (R00351, EC 2.3.3.1). Catalysed by citrate synthase: citA_1 (DWB77_02003), citA_2 (DWB77_02004), citA_3 (DWB77_04351), gltA2 (DWB77_04949).
Step 2: Citrate => Isocitrate. Citrate <=> cis-Aconitate + H2O (R01325, EC 4.2.1.3). Catalysed by aconitate hydratase A / 2-methylisocitrate dehydratase: acnA (DWB77_01863). Then: Isocitrate <=> cis-Aconitate + H2O (R01900, EC 4.2.1.3). Catalysed by aconitate hydratase A / 2-methylisocitrate dehydratase: acnA. Alternatively: Citrate <=> Isocitrate (R01324, EC 4.2.1.3). Catalysed by aconitate hydratase A / 2-methylisocitrate dehydratase: acnA.
Step 3: Isocitrate => 2-Oxoglutarate. Isocitrate + NADP+ <=> Oxalosuccinate + NADPH + H+ (R01899, EC 1.1.1.42). Catalysed by isocitrate dehydrogenase: icd (DWB77_06616). Then: Oxalosuccinate <=> 2-Oxoglutarate + CO2 (R00268, EC 1.1.1.42). Catalysed by isocitrate dehydrogenase: icd. Alternatively: Isocitrate + NADP+ <=> 2-Oxoglutarate + CO2 + NADPH + H+ (R00267, EC 1.1.1.42). Catalysed by isocitrate dehydrogenase: icd.

Reaction sequence 3
Step 1: L-Glutamate => N-Acetyl-L-glutamate. Acetyl-CoA + L-Glutamate <=> CoA + N-Acetyl-L-glutamate (R00259, EC 2.3.1.1). Catalysed by amino-acid N-acetyltransferase: argA (DWB77_03461); glutamate N-acetyltransferase / amino-acid N-acetyltransferase: argJ (DWB77_06172); N-acetylglutamate synthase: mshD_3 (DWB77_02782).
Step 2: N-Acetyl-L-glutamate => N-Acetyl-L-glutamate 5-phosphate. ATP + N-Acetyl-L-glutamate <=> ADP + N-Acetyl-L-glutamate 5-phosphate (R02649, EC 2.7.2.8). Catalysed by acetylglutamate kinase: argB (DWB77_06173).
Step 3: N-Acetyl-L-glutamate 5-phosphate => N-Acetyl-L-glutamate 5-semialdehyde. N-Acetyl-L-glutamate 5-semialdehyde + Orthophosphate + NADP+ <=> N-Acetyl-L-glutamate 5-phosphate + NADPH + H+ (R03443, EC 1.2.1.38). Catalysed by N-acetyl-gamma-glutamyl-phosphate reductase: argC (DWB77_06171).
Step 4: N-Acetyl-L-glutamate 5-semialdehyde => N-Acetylornithine. N-Acetylornithine + 2-Oxoglutarate <=> N-Acetyl-L-glutamate 5-semialdehyde + L-Glutamate (R02283, EC 2.6.1.11). Catalysed by acetylornithine/N-succinyldiaminopimelate aminotransferase: argD_2 (DWB77_06174).
Step 5: N-Acetylornithine => L-Ornithine. N-Acetylornithine + L-Glutamate <=> L-Ornithine + N-Acetyl-L-glutamate (R02282, EC 2.3.1.35). Catalysed by glutamate N-acetyltransferase / amino-acid N-acetyltransferase: argJ.

Reaction sequence 4
Step 1: 3-Methyl-2-oxobutanoic acid + Acetyl-CoA => alpha-Isopropylmalate. alpha-Isopropylmalate + CoA <=> Acetyl-CoA + 3-Methyl-2-oxobutanoic acid + H2O (R01213, EC 2.3.3.13). Catalysed by 2-isopropylmalate synthase: leuA_1 (DWB77_00641), leuA_2 (DWB77_01186), leuA_3 (DWB77_01199), cimA (DWB77_02361), leuA_4 (DWB77_05221).
Step 2: alpha-Isopropylmalate => (2R,3S)-3-Isopropylmalate. alpha-Isopropylmalate <=> 2-Isopropylmaleate + H2O (R03968, EC 4.2.1.33). Catalysed by 3-isopropylmalate/(R)-2-methylmalate dehydratase large subunit: leuC (DWB77_02330); 3-isopropylmalate/(R)-2-methylmalate dehydratase small subunit: leuD (DWB77_02329). Then: (2R,3S)-3-Isopropylmalate <=> 2-Isopropylmaleate + H2O (R04001, EC 4.2.1.33). Catalysed by 3-isopropylmalate/(R)-2-methylmalate dehydratase large subunit: leuC; 3-isopropylmalate/(R)-2-methylmalate dehydratase small subunit: leuD.
Step 3: (2R,3S)-3-Isopropylmalate => 4-Methyl-2-oxopentanoate. (2R,3S)-3-Isopropylmalate + NAD+ <=> (2S)-2-Isopropyl-3-oxosuccinate + NADH + H+ (R04426, EC 1.1.1.85). Catalysed by 3-isopropylmalate dehydrogenase: leuB (DWB77_02372). Then: 4-Methyl-2-oxopentanoate + CO2 <=> (2S)-2-Isopropyl-3-oxosuccinate (R01652). Non-enzymatic.

Reaction sequence 5
Step 1: L-Aspartate => 4-Phospho-L-aspartate. ATP + L-Aspartate <=> ADP + 4-Phospho-L-aspartate (R00480, EC 2.7.2.4). Catalysed by aspartate kinase: ask (DWB77_04172).
Step 2: 4-Phospho-L-aspartate => L-Aspartate 4-semialdehyde. L-Aspartate 4-semialdehyde + Orthophosphate + NADP+ <=> 4-Phospho-L-aspartate + NADPH + H+ (R02291, EC 1.2.1.11). Catalysed by aspartate-semialdehyde dehydrogenase: asd_1 (DWB77_04173), asd_2 (DWB77_05050).
Step 3: L-Aspartate 4-semialdehyde => L-2,4-Diaminobutanoate. L-Glutamate + L-Aspartate 4-semialdehyde <=> 2-Oxoglutarate + L-2,4-Diaminobutanoate (R06977, EC 2.6.1.76). Catalysed by diaminobutyrate-2-oxoglutarate transaminase: dat (DWB77_02045), ectB (DWB77_05855).
Step 4: L-2,4-Diaminobutanoate => N(gamma)-Acetyldiaminobutyrate. L-2,4-Diaminobutanoate + Acetyl-CoA <=> N(gamma)-Acetyldiaminobutyrate + CoA (R06978, EC 2.3.1.178). Catalysed by L-2,4-diaminobutyric acid acetyltransferase: ectA (DWB77_05856).
Step 5: N(gamma)-Acetyldiaminobutyrate => Ectoine. N(gamma)-Acetyldiaminobutyrate <=> H2O + Ectoine (R06979, EC 4.2.1.108). Catalysed by L-ectoine synthase: ectC (DWB77_05854).

Reaction sequence 6 (genes listed for only part of it)
Step 1: Pyruvate => (R)-2-Methylmalate. Reaction R07399. No gene is listed for this step.
Step 2: (R)-2-Methylmalate => 2-Methylmaleate. (R)-2-Methylmalate <=> 2-Methylmaleate + H2O (R03896, EC 4.2.1.35). Catalysed by 3-isopropylmalate/(R)-2-methylmalate dehydratase large subunit: leuC; 3-isopropylmalate/(R)-2-methylmalate dehydratase small subunit: leuD.
Step 3: 2-Methylmaleate => D-erythro-3-Methylmalate. 2-Methylmaleate + H2O <=> D-erythro-3-Methylmalate (R03898, EC 4.2.1.35). Catalysed by 3-isopropylmalate/(R)-2-methylmalate dehydratase large subunit: leuC; 3-isopropylmalate/(R)-2-methylmalate dehydratase small subunit: leuD.
Step 4: D-erythro-3-Methylmalate => 2-Oxobutanoate. 2-Oxobutanoate + CO2 + NADH + H+ <=> D-erythro-3-Methylmalate + NAD+ (R00994, EC 1.1.1.85). Catalysed by 3-isopropylmalate dehydrogenase: leuB.

Further reactions
- 2-Oxoglutarate <=> L-Glutamate. L-Alanine + 2-Oxoglutarate <=> Pyruvate + L-Glutamate (R00258, EC 2.6.1.2). Catalysed by alanine-synthesizing transaminase: aspC_2 (DWB77_02955).
- Links 2-Oxoglutarate + L-Phenylalanine and L-Glutamate + Phenylpyruvate. L-Phenylalanine + 2-Oxoglutarate <=> Phenylpyruvate + L-Glutamate (R00694, EC 2.6.1.1). Catalysed by aspartate aminotransferase: DWB77_03240, aspC_4 (DWB77_06817).
- Links 2-Oxoglutarate + L-Tyrosine and L-Glutamate + 3-(4-Hydroxyphenyl)pyruvate. L-Tyrosine + 2-Oxoglutarate <=> 3-(4-Hydroxyphenyl)pyruvate + L-Glutamate (R00734, EC 2.6.1.1). Catalysed by aspartate aminotransferase: DWB77_03240, aspC_4.
- 2-Oxoglutarate => Succinyl-CoA. 2 Reduced ferredoxin + Succinyl-CoA + CO2 + 2 H+ <=> 2 Oxidized ferredoxin + 2-Oxoglutarate + CoA (R01197, EC 1.2.7.11, 1.2.7.3). Catalysed by 2-oxoglutarate/2-oxoacid ferredoxin oxidoreductase subunit alpha: korA (DWB77_03275); 2-oxoglutarate/2-oxoacid ferredoxin oxidoreductase subunit beta: korB (DWB77_03276).
- 2-Oxoglutarate => Succinyl-CoA. 2-Oxoglutarate + CoA + NAD+ <=> Succinyl-CoA + CO2 + NADH + H+ (R08549, EC 1.2.1.105). Catalysed by dihydrolipoyl dehydrogenase: lpd_2 (DWB77_01811), pdhD (DWB77_05546); multifunctional 2-oxoglutarate metabolism enzyme: kgd (DWB77_02610).
- 2-Oxoadipate => Glutaryl-CoA. 2-Oxoadipate + CoA + NAD+ <=> Glutaryl-CoA + CO2 + NADH + H+ (R01933, EC 1.2.1.-). Catalysed by dihydrolipoyl dehydrogenase: lpd_2, pdhD.
- 2-Oxoadipate <=> L-2-Aminoadipate. L-2-Aminoadipate + 2-Oxoglutarate <=> 2-Oxoadipate + L-Glutamate (R01939, EC 2.6.1.39). Catalysed by 2-aminoadipate transaminase: lysN_2 (DWB77_03402), lysN_3 (DWB77_04693).
- Pyruvate => Acetyl-CoA. Pyruvate + CoA + NAD+ <=> Acetyl-CoA + CO2 + NADH + H+ (R00209, EC 1.2.1.104). Catalysed by pyruvate dehydrogenase E1 component: aceE_1 (DWB77_05327), aceE_2 (DWB77_05543); dihydrolipoyl dehydrogenase: lpd_2, pdhD; pyruvate dehydrogenase E2 component (dihydrolipoyllysine-residue acetyltransferase): dlaT (DWB77_05545).
- Pyruvate => Acetyl-CoA. 2 Reduced ferredoxin + Acetyl-CoA + CO2 + 2 H+ <=> 2 Oxidized ferredoxin + Pyruvate + CoA (R01196, EC 1.2.7.11). Catalysed by 2-oxoglutarate/2-oxoacid ferredoxin oxidoreductase subunit alpha: korA; 2-oxoglutarate/2-oxoacid ferredoxin oxidoreductase subunit beta: korB.
- 3-Methyl-2-oxobutanoic acid => 2-Methylpropanoyl-CoA. 3-Methyl-2-oxobutanoic acid + CoA + NAD+ <=> 2-Methylpropanoyl-CoA + CO2 + NADH + H+ (R01210, EC 1.2.1.25). Catalysed by 2-oxoisovalerate dehydrogenase E1 component subunit alpha: bkdA_1 (DWB77_03963), bkdA_2 (DWB77_03977); 2-oxoisovalerate dehydrogenase E1 component subunit beta: bkdB_1 (DWB77_03964), bkdB_2 (DWB77_03978); dihydrolipoyl dehydrogenase: lpd_2, pdhD; 2-oxoisovalerate dehydrogenase E2 component (dihydrolipoyl transacylase): pdhC_1 (DWB77_03965), pdhC_2 (DWB77_03979).
- 2-Oxobutanoate <=> (S)-2-Aminobutanoate. (S)-2-Aminobutanoate + 2-Oxoglutarate <=> 2-Oxobutanoate + L-Glutamate (R10991, EC 2.6.1.42). Catalysed by branched-chain amino acid aminotransferase: ilvE_1, ilvE_2.
- (S)-3-Methyl-2-oxopentanoic acid => (S)-2-Methylbutanoyl-CoA. (S)-3-Methyl-2-oxopentanoic acid + CoA + NAD+ <=> (S)-2-Methylbutanoyl-CoA + CO2 + NADH + H+ (R03171, EC 1.2.1.25). Catalysed by 2-oxoisovalerate dehydrogenase E1 component subunit alpha: bkdA_1, bkdA_2; 2-oxoisovalerate dehydrogenase E1 component subunit beta: bkdB_1, bkdB_2; dihydrolipoyl dehydrogenase: lpd_2, pdhD; 2-oxoisovalerate dehydrogenase E2 component (dihydrolipoyl transacylase): pdhC_1, pdhC_2.
- Oxaloacetate <=> L-Aspartate. L-Aspartate + 2-Oxoglutarate <=> Oxaloacetate + L-Glutamate (R00355, EC 2.6.1.1). Catalysed by aspartate aminotransferase: DWB77_03240, aspC_4.
- alpha-Isopropylmalate => (2R,3S)-3-Isopropylmalate. (2R,3S)-3-Isopropylmalate <=> alpha-Isopropylmalate (R10170, EC 4.2.1.33). Catalysed by 3-isopropylmalate/(R)-2-methylmalate dehydratase large subunit: leuC; 3-isopropylmalate/(R)-2-methylmalate dehydratase small subunit: leuD.
- (2R,3S)-3-Isopropylmalate => 4-Methyl-2-oxopentanoate. (2R,3S)-3-Isopropylmalate + NAD+ <=> 4-Methyl-2-oxopentanoate + CO2 + NADH + H+ (R10052, EC 1.1.1.85). Catalysed by 3-isopropylmalate dehydrogenase: leuB.
- 4-Methyl-2-oxopentanoate <=> L-Leucine. L-Leucine + 2-Oxoglutarate <=> 4-Methyl-2-oxopentanoate + L-Glutamate (R01090, EC 2.6.1.42). Catalysed by branched-chain amino acid aminotransferase: ilvE_1, ilvE_2.
- 4-Methyl-2-oxopentanoate => 3-Methylbutanoyl-CoA. 4-Methyl-2-oxopentanoate + CoA + NAD+ <=> 3-Methylbutanoyl-CoA + CO2 + NADH + H+ (R01651, EC 1.2.1.25). Catalysed by 2-oxoisovalerate dehydrogenase E1 component subunit alpha: bkdA_1, bkdA_2; 2-oxoisovalerate dehydrogenase E1 component subunit beta: bkdB_1, bkdB_2; dihydrolipoyl dehydrogenase: lpd_2, pdhD; 2-oxoisovalerate dehydrogenase E2 component (dihydrolipoyl transacylase): pdhC_1, pdhC_2.
- L-Alanine <=> Pyruvate. L-Alanine + Glyoxylate <=> Pyruvate + Glycine (R00369, EC 2.6.1.-). Catalysed by 2-aminoadipate transaminase: lysN_2, lysN_3.
- 2-(2'-Methylthio)ethylmalic acid <=> 3-(2'-Methylthio)ethylmalic acid (R08620, EC 4.2.1.170). Catalysed by 3-isopropylmalate/(R)-2-methylmalate dehydratase large subunit: leuC.
- Links 2-Oxo-5-methylthiopentanoic acid and Homomethionine. 2-Oxo-5-methylthiopentanoic acid + L-Amino acid <=> Homomethionine + 2-Oxo acid (R08622, EC 2.6.1.-). Catalysed by branched-chain amino acid aminotransferase: ilvE_1, ilvE_2.
- 2-(3'-Methylthio)propylmalic acid <=> 3-(3'-Methylthio)propylmalic acid (R08624, EC 4.2.1.170). Catalysed by 3-isopropylmalate/(R)-2-methylmalate dehydratase large subunit: leuC.
- Links 2-Oxo-6-methylthiohexanoic acid and Dihomomethionine. 2-Oxo-6-methylthiohexanoic acid + L-Amino acid <=> Dihomomethionine + 2-Oxo acid (R08626, EC 2.6.1.-). Catalysed by branched-chain amino acid aminotransferase: ilvE_1, ilvE_2.
- 2-(4'-Methylthio)butylmalic acid <=> 3-(4'-Methylthio)butylmalic acid (R08628, EC 4.2.1.170). Catalysed by 3-isopropylmalate/(R)-2-methylmalate dehydratase large subunit: leuC.
- 2-(5'-Methylthio)pentylmalic acid <=> 3-(5'-Methylthio)pentylmalic acid (R08634, EC 4.2.1.170). Catalysed by 3-isopropylmalate/(R)-2-methylmalate dehydratase large subunit: leuC.
- 2-(6'-Methylthio)hexylmalic acid <=> 3-(6'-Methylthio)hexylmalic acid (R08641, EC 4.2.1.170). Catalysed by 3-isopropylmalate/(R)-2-methylmalate dehydratase large subunit: leuC.
- 2-(7'-Methylthio)heptylmalic acid <=> 3-(7'-Methylthio)heptylmalic acid (R08645, EC 4.2.1.170). Catalysed by 3-isopropylmalate/(R)-2-methylmalate dehydratase large subunit: leuC.

The pathway described above: 2-Oxocarboxylic acid metabolism - Streptomyces hundungensis
KEGG pathway shun01210
Class: Pathway map

Modules complete in this genome
- Valine/isoleucine biosynthesis, pyruvate => valine / 2-oxobutanoate => isoleucine (M00019)
- Ornithine biosynthesis, glutamate => ornithine (M00028)
- Ectoine biosynthesis, aspartate => ectoine (M00033)
- Citrate cycle, first carbon oxidation, oxaloacetate => 2-oxoglutarate (M00010)
- Citrate cycle, second carbon oxidation, 2-oxoglutarate => oxaloacetate (M00011)
- Leucine biosynthesis, 2-oxoisovalerate => 2-oxoisocaproate (M00432)
- Pyruvate oxidation, pyruvate => acetyl-CoA (M00307)
